Inositol catabolism in Acinetobacter baumannii ATCC 17978
Subsystem of Acinetobacter baumannii ATCC 17978 SEED model (ModelSEED/ProjectNotebooks), a genome-scale metabolic model of Acinetobacter baumannii ATCC 17978. It holds 3 reactions and 4 genes.

1. 1D-myo-Inositol 3-phosphate phosphahydrolase, EC 3.1.3.25
   H2O + Inositol 3-phosphate => Phosphate + H+ + L-Inositol  (cytosol)
   Genes: peg.3212

2. 3-Oxopropanoate:NAD+ oxidoreductase (decarboxylating,, EC 1.2.1.18
   NAD + CoA + 3-Oxopropanoate <=> NADH + CO2 + Acetyl-CoA  (cytosol)
   Genes: (peg.127 and peg.128) or peg.2345

3. myo-Inositol 4-phosphate phosphahydrolase, EC 3.1.3.25
   H2O + Inositol 4-phosphate => Phosphate + H+ + L-Inositol  (cytosol)
   Genes: peg.3212